A KEGG organism pathway
Organism: Candidatus Endomicrobiellum trichonymphae Rs-D17 (Prokaryotes > Bacteria > Elusimicrobiota > Endomicrobiellum)
The steps and any description are KEGG's general ones. This genome's genes are matched to them by orthology.
Only part of this genome's gene assignments is listed here.

[Reaction sequence 1]
1) Pyruvate => (S)-2-Acetolactate. (S)-2-Acetolactate + CO2 <=> 2 Pyruvate (R00226, EC 2.2.1.6). Catalysed by acetolactate synthase I/II/III large subunit: ilvB (RSTT_647); acetolactate synthase I/III small subunit: ilvH (RSTT_646).
2) (S)-2-Acetolactate <=> 3-Hydroxy-3-methyl-2-oxobutanoic acid (R05071, EC 1.1.1.86). Catalysed by ketol-acid reductoisomerase: ilvC (RSTT_645).
3) 3-Hydroxy-3-methyl-2-oxobutanoic acid => (R)-2,3-Dihydroxy-3-methylbutanoate. (R)-2,3-Dihydroxy-3-methylbutanoate + NADP+ <=> 3-Hydroxy-3-methyl-2-oxobutanoic acid + NADPH + H+ (R04440, EC 1.1.1.86). Catalysed by ketol-acid reductoisomerase: ilvC.
- Alternative to steps 2-3: (S)-2-Acetolactate => (R)-2,3-Dihydroxy-3-methylbutanoate. (R)-2,3-Dihydroxy-3-methylbutanoate + NADP+ <=> (S)-2-Acetolactate + NADPH + H+ (R04439, EC 1.1.1.86). Catalysed by ketol-acid reductoisomerase: ilvC.
4) (R)-2,3-Dihydroxy-3-methylbutanoate => 3-Methyl-2-oxobutanoic acid. (R)-2,3-Dihydroxy-3-methylbutanoate <=> 3-Methyl-2-oxobutanoic acid + H2O (R04441, EC 4.2.1.9). Catalysed by dihydroxy-acid dehydratase: ilvD (RSTT_648).
5) 3-Methyl-2-oxobutanoic acid <=> L-Valine. L-Valine + 2-Oxoglutarate <=> 3-Methyl-2-oxobutanoic acid + L-Glutamate (R01214, EC 2.6.1.42). Catalysed by branched-chain amino acid aminotransferase: ilvE (RSTT_607).
6) New starting compound: 2-Oxobutanoate => (S)-2-Aceto-2-hydroxybutanoate. Pyruvate + 2-Oxobutanoate <=> (S)-2-Aceto-2-hydroxybutanoate + CO2 (R08648, EC 2.2.1.6). Catalysed by acetolactate synthase I/II/III large subunit: ilvB; acetolactate synthase I/III small subunit: ilvH.
7) (S)-2-Aceto-2-hydroxybutanoate <=> (R)-3-Hydroxy-3-methyl-2-oxopentanoate (R05069, EC 1.1.1.86). Catalysed by ketol-acid reductoisomerase: ilvC.
8) (R)-3-Hydroxy-3-methyl-2-oxopentanoate => (R)-2,3-Dihydroxy-3-methylpentanoate. (R)-2,3-Dihydroxy-3-methylpentanoate + NADP+ <=> (R)-3-Hydroxy-3-methyl-2-oxopentanoate + NADPH + H+ (R05068, EC 1.1.1.86). Catalysed by ketol-acid reductoisomerase: ilvC.
9) (R)-2,3-Dihydroxy-3-methylpentanoate => (S)-3-Methyl-2-oxopentanoic acid. (R)-2,3-Dihydroxy-3-methylpentanoate <=> (S)-3-Methyl-2-oxopentanoic acid + H2O (R05070, EC 4.2.1.9). Catalysed by dihydroxy-acid dehydratase: ilvD.
10) (S)-3-Methyl-2-oxopentanoic acid <=> L-Isoleucine. L-Isoleucine + 2-Oxoglutarate <=> (S)-3-Methyl-2-oxopentanoic acid + L-Glutamate (R02199, EC 2.6.1.42). Catalysed by branched-chain amino acid aminotransferase: ilvE.

[Reaction sequence 2]
1) L-Aspartate => 4-Phospho-L-aspartate. ATP + L-Aspartate <=> ADP + 4-Phospho-L-aspartate (R00480, EC 2.7.2.4). Catalysed by aspartate kinase: lysC (RSTT_692).
2) 4-Phospho-L-aspartate => L-Aspartate 4-semialdehyde. L-Aspartate 4-semialdehyde + Orthophosphate + NADP+ <=> 4-Phospho-L-aspartate + NADPH + H+ (R02291, EC 1.2.1.11). Catalysed by aspartate-semialdehyde dehydrogenase: asd (RSTT_407).
3) L-Aspartate 4-semialdehyde => (2S,4S)-4-Hydroxy-2,3,4,5-tetrahydrodipicolinate. L-Aspartate 4-semialdehyde + Pyruvate <=> (2S,4S)-4-Hydroxy-2,3,4,5-tetrahydrodipicolinate + H2O (R10147, EC 4.3.3.7). Catalysed by 4-hydroxy-tetrahydrodipicolinate synthase: dapA (RSTT_602).
4) (2S,4S)-4-Hydroxy-2,3,4,5-tetrahydrodipicolinate => 2,3,4,5-Tetrahydrodipicolinate. 2,3,4,5-Tetrahydrodipicolinate + NAD+ + H2O <=> (2S,4S)-4-Hydroxy-2,3,4,5-tetrahydrodipicolinate + NADH + H+ (R04198, EC 1.17.1.8). Catalysed by 4-hydroxy-tetrahydrodipicolinate reductase: dapB (RSTT_601). Alternatively: 2,3,4,5-Tetrahydrodipicolinate + NADP+ + H2O <=> (2S,4S)-4-Hydroxy-2,3,4,5-tetrahydrodipicolinate + NADPH + H+ (R04199, EC 1.17.1.8). Catalysed by 4-hydroxy-tetrahydrodipicolinate reductase: dapB.
5) 2,3,4,5-Tetrahydrodipicolinate => LL-2,6-Diaminoheptanedioate. LL-2,6-Diaminoheptanedioate + 2-Oxoglutarate <=> 2,3,4,5-Tetrahydrodipicolinate + L-Glutamate + H2O (R07613, EC 2.6.1.83). Catalysed by LL-diaminopimelate aminotransferase: RSTT_600.
6) LL-2,6-Diaminoheptanedioate <=> meso-2,6-Diaminoheptanedioate (R02735, EC 5.1.1.7). Catalysed by diaminopimelate epimerase: dapF (RSTT_603).
7) meso-2,6-Diaminoheptanedioate => L-Lysine. meso-2,6-Diaminoheptanedioate <=> L-Lysine + CO2 (R00451, EC 4.1.1.20). Catalysed by diaminopimelate decarboxylase: lysA (RSTT_604).

[Reaction sequence 3]
1) Phosphoenolpyruvate + D-Erythrose 4-phosphate => 2-Dehydro-3-deoxy-D-arabino-heptonate 7-phosphate. Phosphoenolpyruvate + D-Erythrose 4-phosphate + H2O <=> 2-Dehydro-3-deoxy-D-arabino-heptonate 7-phosphate + Orthophosphate (R01826, EC 2.5.1.54). Catalysed by 3-deoxy-7-phosphoheptulonate synthase: aroH (RSTT_511), aroH (RSTT_626).
2) 2-Dehydro-3-deoxy-D-arabino-heptonate 7-phosphate => 3-Dehydroquinate. 2-Dehydro-3-deoxy-D-arabino-heptonate 7-phosphate <=> 3-Dehydroquinate + Orthophosphate (R03083, EC 4.2.3.4). Catalysed by 3-dehydroquinate synthase: aroB (RSTT_170).
3) 3-Dehydroquinate => 3-Dehydroshikimate. 3-Dehydroquinate <=> 3-Dehydroshikimate + H2O (R03084, EC 4.2.1.10). Catalysed by 3-dehydroquinate dehydratase II: aroQ (RSTT_169).
4) 3-Dehydroshikimate => Shikimate. Shikimate + NADP+ <=> 3-Dehydroshikimate + NADPH + H+ (R02413, EC 1.1.1.25). Catalysed by shikimate dehydrogenase: aroE (RSTT_656).
5) Shikimate => Shikimate 3-phosphate. ATP + Shikimate <=> ADP + Shikimate 3-phosphate (R02412, EC 2.7.1.71). Catalysed by shikimate kinase: aroK (RSTT_257).
6) Shikimate 3-phosphate => 5-O-(1-Carboxyvinyl)-3-phosphoshikimate. Phosphoenolpyruvate + Shikimate 3-phosphate <=> Orthophosphate + 5-O-(1-Carboxyvinyl)-3-phosphoshikimate (R03460, EC 2.5.1.19). Catalysed by 3-phosphoshikimate 1-carboxyvinyltransferase: aroA (RSTT_624).
7) 5-O-(1-Carboxyvinyl)-3-phosphoshikimate => Chorismate. 5-O-(1-Carboxyvinyl)-3-phosphoshikimate <=> Chorismate + Orthophosphate (R01714, EC 4.2.3.5). Catalysed by chorismate synthase: aroC (RSTT_256).

[Reaction sequence 4]
1) Chorismate => Anthranilate. Chorismate + Ammonia <=> Anthranilate + Pyruvate + H2O (R00985, EC 4.1.3.27). Catalysed by anthranilate synthase component I: trpE (RSTT_101); anthranilate synthase component II: trpG (RSTT_102). Alternatively: Chorismate + L-Glutamine <=> Anthranilate + Pyruvate + L-Glutamate (R00986, EC 4.1.3.27). Catalysed by anthranilate synthase component I: trpE; anthranilate synthase component II: trpG.
2) Anthranilate => N-(5-Phospho-D-ribosyl)anthranilate. N-(5-Phospho-D-ribosyl)anthranilate + Diphosphate <=> Anthranilate + 5-Phospho-alpha-D-ribose 1-diphosphate (R01073, EC 2.4.2.18). Catalysed by anthranilate phosphoribosyltransferase: trpD (RSTT_103).
3) N-(5-Phospho-D-ribosyl)anthranilate <=> 1-(2-Carboxyphenylamino)-1-deoxy-D-ribulose 5-phosphate (R03509, EC 5.3.1.24). Catalysed by phosphoribosylanthranilate isomerase: trpF (RSTT_105).
4) 1-(2-Carboxyphenylamino)-1-deoxy-D-ribulose 5-phosphate => Indoleglycerol phosphate. 1-(2-Carboxyphenylamino)-1-deoxy-D-ribulose 5-phosphate <=> Indoleglycerol phosphate + CO2 + H2O (R03508, EC 4.1.1.48). Catalysed by indole-3-glycerol phosphate synthase: trpC (RSTT_104).
5) Indoleglycerol phosphate => L-Tryptophan. L-Serine + Indoleglycerol phosphate <=> L-Tryptophan + D-Glyceraldehyde 3-phosphate + H2O (R02722, EC 4.2.1.20). Catalysed by tryptophan synthase alpha chain: trpA (RSTT_107); tryptophan synthase beta chain: trpB (RSTT_106).

[Reaction sequence 5]
1) L-Aspartate => 4-Phospho-L-aspartate. Reaction R00480 (lysC), as in step 1 of reaction sequence 2.
2) 4-Phospho-L-aspartate => L-Aspartate 4-semialdehyde. Reaction R02291 (asd), as in step 2 of reaction sequence 2.
3) L-Aspartate 4-semialdehyde => L-Homoserine. L-Homoserine + NAD+ <=> L-Aspartate 4-semialdehyde + NADH + H+ (R01773, EC 1.1.1.3). Catalysed by homoserine dehydrogenase: thrA (RSTT_535). Alternatively: L-Homoserine + NADP+ <=> L-Aspartate 4-semialdehyde + NADPH + H+ (R01775, EC 1.1.1.3). Catalysed by homoserine dehydrogenase: thrA.
4) L-Homoserine => O-Phospho-L-homoserine. ATP + L-Homoserine <=> ADP + O-Phospho-L-homoserine (R01771, EC 2.7.1.39). Catalysed by homoserine kinase: thrB (RSTT_693).
5) O-Phospho-L-homoserine => L-Threonine. O-Phospho-L-homoserine + H2O <=> L-Threonine + Orthophosphate (R01466, EC 4.2.3.1). Catalysed by threonine synthase: thrC (RSTT_033).

[Reaction sequence 6]
1) L-Glutamate => N-Acetyl-L-glutamate. Acetyl-CoA + L-Glutamate <=> CoA + N-Acetyl-L-glutamate (R00259, EC 2.3.1.1). Catalysed by amino-acid N-acetyltransferase: RSTT_327; glutamate N-acetyltransferase / amino-acid N-acetyltransferase: argJ (RSTT_633).
2) N-Acetyl-L-glutamate => N-Acetyl-L-glutamate 5-phosphate. ATP + N-Acetyl-L-glutamate <=> ADP + N-Acetyl-L-glutamate 5-phosphate (R02649, EC 2.7.2.8). Catalysed by acetylglutamate kinase: argB (RSTT_530).
3) N-Acetyl-L-glutamate 5-phosphate => N-Acetyl-L-glutamate 5-semialdehyde. N-Acetyl-L-glutamate 5-semialdehyde + Orthophosphate + NADP+ <=> N-Acetyl-L-glutamate 5-phosphate + NADPH + H+ (R03443, EC 1.2.1.38). Catalysed by N-acetyl-gamma-glutamyl-phosphate reductase: argC (RSTT_634).
4) N-Acetyl-L-glutamate 5-semialdehyde => N-Acetylornithine. N-Acetylornithine + 2-Oxoglutarate <=> N-Acetyl-L-glutamate 5-semialdehyde + L-Glutamate (R02283, EC 2.6.1.11). Catalysed by acetylornithine/N-succinyldiaminopimelate aminotransferase: argD (RSTT_529).
5) N-Acetylornithine => L-Ornithine. N-Acetylornithine + L-Glutamate <=> L-Ornithine + N-Acetyl-L-glutamate (R02282, EC 2.3.1.35). Catalysed by glutamate N-acetyltransferase / amino-acid N-acetyltransferase: argJ.

[Reaction sequence 7]
1) Carbamoyl phosphate + L-Ornithine => L-Citrulline. Carbamoyl phosphate + L-Ornithine <=> Orthophosphate + L-Citrulline (R01398, EC 2.1.3.3). Catalysed by ornithine carbamoyltransferase: argF (RSTT_119).
2) L-Citrulline + L-Aspartate => N-(L-Arginino)succinate. ATP + L-Citrulline + L-Aspartate <=> AMP + Diphosphate + N-(L-Arginino)succinate (R01954, EC 6.3.4.5). Catalysed by argininosuccinate synthase: argG (RSTT_528).
3) N-(L-Arginino)succinate => L-Arginine + Fumarate. N-(L-Arginino)succinate <=> Fumarate + L-Arginine (R01086, EC 4.3.2.1). Catalysed by argininosuccinate lyase: argH (RSTT_605).

[Reaction sequence 8 (genes listed for only part of it)]
1) 5-Phospho-alpha-D-ribose 1-diphosphate => 1-(5-Phospho-D-ribosyl)-ATP. 1-(5-Phospho-D-ribosyl)-ATP + Diphosphate <=> ATP + 5-Phospho-alpha-D-ribose 1-diphosphate (R01071, EC 2.4.2.17). Catalysed by ATP phosphoribosyltransferase: hisG (RSTT_153).
2) 1-(5-Phospho-D-ribosyl)-ATP => Phosphoribosyl-AMP. Reaction R04035.
3) Phosphoribosyl-AMP => 5-(5-Phospho-D-ribosylaminoformimino)-1-(5-phosphoribosyl)-imidazole-4-carboxamide. Phosphoribosyl-AMP + H2O <=> 5-(5-Phospho-D-ribosylaminoformimino)-1-(5-phosphoribosyl)-imidazole-4-carboxamide (R04037, EC 3.5.4.19). Catalysed by phosphoribosyl-AMP cyclohydrolase: hisI (RSTT_367).
4) 5-(5-Phospho-D-ribosylaminoformimino)-1-(5-phosphoribosyl)-imidazole-4-carboxamide <=> N-(5'-Phospho-D-1'-ribulosylformimino)-5-amino-1-(5''-phospho-D-ribosyl)-4-imidazolecarboxamide (R04640, EC 5.3.1.16). Catalysed by phosphoribosylformimino-5-aminoimidazole carboxamide ribotide isomerase: hisA (RSTT_365).
5) N-(5'-Phospho-D-1'-ribulosylformimino)-5-amino-1-(5''-phospho-D-ribosyl)-4-imidazolecarboxamide => D-erythro-1-(Imidazol-4-yl)glycerol 3-phosphate. N-(5'-Phospho-D-1'-ribulosylformimino)-5-amino-1-(5''-phospho-D-ribosyl)-4-imidazolecarboxamide + L-Glutamine <=> D-erythro-1-(Imidazol-4-yl)glycerol 3-phosphate + 1-(5'-Phosphoribosyl)-5-amino-4-imidazolecarboxamide + L-Glutamate (R04558, EC 4.3.2.10). Catalysed by imidazole glycerol-phosphate synthase subunit HisF: hisF (RSTT_366); imidazole glycerol-phosphate synthase subunit HisH: hisH (RSTT_364).
6) D-erythro-1-(Imidazol-4-yl)glycerol 3-phosphate => 3-(Imidazol-4-yl)-2-oxopropyl phosphate. D-erythro-1-(Imidazol-4-yl)glycerol 3-phosphate <=> 3-(Imidazol-4-yl)-2-oxopropyl phosphate + H2O (R03457, EC 4.2.1.19). Catalysed by imidazoleglycerol-phosphate dehydratase: hisB (RSTT_363).
7) 3-(Imidazol-4-yl)-2-oxopropyl phosphate => L-Histidinol phosphate. L-Histidinol phosphate + 2-Oxoglutarate <=> 3-(Imidazol-4-yl)-2-oxopropyl phosphate + L-Glutamate (R03243, EC 2.6.1.9). Catalysed by histidinol-phosphate aminotransferase: hisC (RSTT_512), hisC (RSTT_627).
8) L-Histidinol phosphate => L-Histidinol. Reaction R03013.
9) L-Histidinol => L-Histidinal. L-Histidinol + NAD+ <=> L-Histidinal + NADH + H+ (R03012, EC 1.1.1.23). Catalysed by histidinol dehydrogenase: hisD (RSTT_362).
10) L-Histidinal => L-Histidine. L-Histidinal + H2O + NAD+ <=> L-Histidine + NADH + H+ (R01163, EC 1.1.1.23). Catalysed by histidinol dehydrogenase: hisD.

[Reaction sequence 9 (genes listed for only part of it)]
1) Glycerone phosphate <=> D-Glyceraldehyde 3-phosphate. D-Glyceraldehyde 3-phosphate <=> Glycerone phosphate (R01015, EC 5.3.1.1). Catalysed by triosephosphate isomerase (TIM): tpiA (RSTT_285).
2) D-Glyceraldehyde 3-phosphate <=> 3-Phospho-D-glyceroyl phosphate. D-Glyceraldehyde 3-phosphate + Orthophosphate + NAD+ <=> 3-Phospho-D-glyceroyl phosphate + NADH + H+ (R01061, EC 1.2.1.12). Catalysed by glyceraldehyde 3-phosphate dehydrogenase (phosphorylating): gapA (RSTT_127).
3) 3-Phospho-D-glyceroyl phosphate <=> 3-Phospho-D-glycerate. Reaction R01512.
4) 3-Phospho-D-glycerate <=> 2-Phospho-D-glycerate. 2-Phospho-D-glycerate <=> 3-Phospho-D-glycerate (R01518, EC 5.4.2.11). Catalysed by 2,3-bisphosphoglycerate-dependent phosphoglycerate mutase: RSTT_313.
5) 2-Phospho-D-glycerate <=> Phosphoenolpyruvate. 2-Phospho-D-glycerate <=> Phosphoenolpyruvate + H2O (R00658, EC 4.2.1.11). Catalysed by enolase 1/2/3: eno (RSTT_588).
6) Phosphoenolpyruvate => Pyruvate. ATP + Pyruvate <=> ADP + Phosphoenolpyruvate (R00200, EC 2.7.1.40). Catalysed by pyruvate kinase: pykF (RSTT_661).

[Reaction sequence 10 (genes listed for only part of it)]
1) D-Fructose 6-phosphate + D-Glyceraldehyde 3-phosphate <=> D-Erythrose 4-phosphate + D-Xylulose 5-phosphate (R01067, EC 2.2.1.1). Catalysed by transketolase: tkt (RSTT_287), tkt (RSTT_288).
2) D-Erythrose 4-phosphate + D-Fructose 6-phosphate <=> Sedoheptulose 7-phosphate + D-Glyceraldehyde 3-phosphate. Reaction R08575.
3) Sedoheptulose 7-phosphate + D-Glyceraldehyde 3-phosphate <=> D-Ribose 5-phosphate + D-Xylulose 5-phosphate (R01641, EC 2.2.1.1). Catalysed by transketolase: tkt.
4) D-Xylulose 5-phosphate <=> D-Ribulose 5-phosphate. D-Ribulose 5-phosphate <=> D-Xylulose 5-phosphate (R01529, EC 5.1.3.1). Catalysed by ribulose-phosphate 3-epimerase: rpe (RSTT_643).
5) D-Ribulose 5-phosphate <=> D-Ribose 5-phosphate. D-Ribose 5-phosphate <=> D-Ribulose 5-phosphate (R01056, EC 5.3.1.6). Catalysed by ribose 5-phosphate isomerase B: rpiB (RSTT_286).

[Reaction sequence 11]
1) Chorismate <=> Prephenate (R01715, EC 5.4.99.5). Catalysed by chorismate mutase / prephenate dehydratase: pheA (RSTT_513), pheA (RSTT_628).
2) Prephenate => 3-(4-Hydroxyphenyl)pyruvate. Prephenate + NAD+ <=> 3-(4-Hydroxyphenyl)pyruvate + CO2 + NADH + H+ (R01728, EC 1.3.1.12). Catalysed by prephenate dehydrogenase: tyrA (RSTT_510).
3) 3-(4-Hydroxyphenyl)pyruvate => L-Tyrosine. L-Tyrosine + 2-Oxoglutarate <=> 3-(4-Hydroxyphenyl)pyruvate + L-Glutamate (R00734, EC 2.6.1.1, 2.6.1.9). Catalysed by aspartate aminotransferase: aat (RSTT_503); histidinol-phosphate aminotransferase: hisC.

[Reaction sequence 12 (genes listed for only part of it)]
1) Pyruvate => (R)-2-Methylmalate. Reaction R07399.
2) (R)-2-Methylmalate => 2-Methylmaleate. (R)-2-Methylmalate <=> 2-Methylmaleate + H2O (R03896, EC 4.2.1.35). Catalysed by 3-isopropylmalate/(R)-2-methylmalate dehydratase large subunit: leuC (RSTT_404); 3-isopropylmalate/(R)-2-methylmalate dehydratase small subunit: leuD (RSTT_405).
3) 2-Methylmaleate => D-erythro-3-Methylmalate. 2-Methylmaleate + H2O <=> D-erythro-3-Methylmalate (R03898, EC 4.2.1.35). Catalysed by 3-isopropylmalate/(R)-2-methylmalate dehydratase large subunit: leuC; 3-isopropylmalate/(R)-2-methylmalate dehydratase small subunit: leuD.
4) D-erythro-3-Methylmalate => 2-Oxobutanoate. 2-Oxobutanoate + CO2 + NADH + H+ <=> D-erythro-3-Methylmalate + NAD+ (R00994, EC 1.1.1.85). Catalysed by 3-isopropylmalate dehydrogenase: leuB (RSTT_406).

[Reaction sequence 13 (genes listed for only part of it)]
1) D-Ribulose 5-phosphate + Formaldehyde <=> D-arabino-Hex-3-ulose 6-phosphate. Reaction R05338.
2) D-arabino-Hex-3-ulose 6-phosphate <=> D-Fructose 6-phosphate. Reaction R05339.
3) D-Fructose 6-phosphate <=> D-Fructose 1,6-bisphosphate. ATP + D-Fructose 6-phosphate <=> ADP + D-Fructose 1,6-bisphosphate (R00756, EC 2.7.1.11). Catalysed by 6-phosphofructokinase 1: pfk (RSTT_281).
4) D-Fructose 1,6-bisphosphate <=> D-Glyceraldehyde 3-phosphate. D-Fructose 1,6-bisphosphate <=> Glycerone phosphate + D-Glyceraldehyde 3-phosphate (R01068, EC 4.1.2.13). Catalysed by fructose-bisphosphate aldolase, class II: fba (RSTT_260).

[Further reactions]
- N-Succinyl-2-L-amino-6-oxoheptanedioate => N-Succinyl-LL-2,6-diaminoheptanedioate. N-Succinyl-LL-2,6-diaminoheptanedioate + 2-Oxoglutarate <=> N-Succinyl-2-L-amino-6-oxoheptanedioate + L-Glutamate (R04475, EC 2.6.1.17). Catalysed by acetylornithine/N-succinyldiaminopimelate aminotransferase: argD.
- L-Homocysteine => L-Methionine. 5-Methyltetrahydrofolate + L-Homocysteine <=> Tetrahydrofolate + L-Methionine (R00946, EC 2.1.1.13). Catalysed by 5-methyltetrahydrofolate--homocysteine methyltransferase: mmuM (RSTT_547).
- L-Methionine => S-Adenosyl-L-methionine. Orthophosphate + Diphosphate + S-Adenosyl-L-methionine <=> ATP + L-Methionine + H2O (R00177, EC 2.5.1.6). Catalysed by S-adenosylmethionine synthetase: metK (RSTT_583).
- Prephenate => Phenylpyruvate. Prephenate <=> Phenylpyruvate + H2O + CO2 (R01373, EC 4.2.1.51). Catalysed by chorismate mutase / prephenate dehydratase: pheA.
- Phenylpyruvate => L-Phenylalanine. L-Phenylalanine + 2-Oxoglutarate <=> Phenylpyruvate + L-Glutamate (R00694, EC 2.6.1.1, 2.6.1.9). Catalysed by aspartate aminotransferase: aat; histidinol-phosphate aminotransferase: hisC.
- L-Arogenate => L-Phenylalanine. L-Arogenate <=> L-Phenylalanine + H2O + CO2 (R00691, EC 4.2.1.51). Catalysed by chorismate mutase / prephenate dehydratase: pheA.
- D-Ribose 5-phosphate => 5-Phospho-alpha-D-ribose 1-diphosphate. ATP + D-Ribose 5-phosphate <=> AMP + 5-Phospho-alpha-D-ribose 1-diphosphate (R01049, EC 2.7.6.1). Catalysed by ribose-phosphate pyrophosphokinase: prsA (RSTT_671).
- 3-Methyl-2-oxobutanoic acid => alpha-Isopropylmalate. alpha-Isopropylmalate + CoA <=> Acetyl-CoA + 3-Methyl-2-oxobutanoic acid + H2O (R01213, EC 2.3.3.13). Catalysed by 2-isopropylmalate synthase: leuA (RSTT_403), cimA (RSTT_691).
- alpha-Isopropylmalate => (2R,3S)-3-Isopropylmalate. (2R,3S)-3-Isopropylmalate <=> alpha-Isopropylmalate (R10170, EC 4.2.1.33). Catalysed by 3-isopropylmalate/(R)-2-methylmalate dehydratase large subunit: leuC; 3-isopropylmalate/(R)-2-methylmalate dehydratase small subunit: leuD.
- (2R,3S)-3-Isopropylmalate => 4-Methyl-2-oxopentanoate. (2R,3S)-3-Isopropylmalate + NAD+ <=> 4-Methyl-2-oxopentanoate + CO2 + NADH + H+ (R10052, EC 1.1.1.85). Catalysed by 3-isopropylmalate dehydrogenase: leuB.
- L-Aspartate <=> Oxaloacetate. L-Aspartate + 2-Oxoglutarate <=> Oxaloacetate + L-Glutamate (R00355, EC 2.6.1.1). Catalysed by aspartate aminotransferase: aat.
- L-Glutamine => L-Glutamate. 2 L-Glutamate + NADP+ <=> L-Glutamine + 2-Oxoglutarate + NADPH + H+ (R00114, EC 1.4.1.13). Catalysed by glutamate synthase (NADPH) small chain: gltD (RSTT_284).
- Glycine <=> L-Serine. 5,10-Methylenetetrahydrofolate + Glycine + H2O <=> Tetrahydrofolate + L-Serine (R00945, EC 2.1.2.1). Catalysed by glycine hydroxymethyltransferase: glyA (RSTT_631).
- L-Histidinol => L-Histidine. L-Histidinol + 2 NAD+ + H2O <=> L-Histidine + 2 NADH + 2 H+ (R01158, EC 1.1.1.23). Catalysed by histidinol dehydrogenase: hisD.
- L-Leucine <=> 4-Methyl-2-oxopentanoate. L-Leucine + 2-Oxoglutarate <=> 4-Methyl-2-oxopentanoate + L-Glutamate (R01090, EC 2.6.1.42). Catalysed by branched-chain amino acid aminotransferase: ilvE.

Name of this pathway: Biosynthesis of amino acids - Candidatus Endomicrobiellum trichonymphae Rs-D17
KEGG pathway eti01230
Class: Pathway map

[Modules complete in this genome]
- Lysine biosynthesis, DAP aminotransferase pathway, aspartate => lysine (M00527)
- Valine/isoleucine biosynthesis, pyruvate => valine / 2-oxobutanoate => isoleucine (M00019)
- Shikimate pathway, phosphoenolpyruvate + erythrose-4P => chorismate (M00022)
- Tryptophan biosynthesis, chorismate => tryptophan (M00023)
- Ornithine biosynthesis, glutamate => ornithine (M00028)
- PRPP biosynthesis, ribose-5P => PRPP (M00005)
- Threonine biosynthesis, aspartate => homoserine => threonine (M00018)
- Leucine biosynthesis, 2-oxoisovalerate => 2-oxoisocaproate (M00432)
- Arginine biosynthesis, ornithine => arginine (M00844)
